One subsystem of Mycoplasmoidaceae_MAG_05__testmultiplegenomes_RAST_fbamodel_SEED_model (TheMEMOLab/SalmonMicrobialGenomeAtlas_SMGA), a genome-scale metabolic model of an organism or community that the file does not name: 3 reactions.
The model file names no subsystems; reactions are grouped by the subsystem or pathway that their identifiers have in BiGG, VMH, KEGG or MetaCyc, so a group may be only a fragment of its pathway.

reaction | equation | compartment | EC | gene rule | PMID
glutamate racemase | L-Glutamate -> D-Glutamate | cytosol_0 | 5.1.1.3 | unknown gene | -
UDP-N-acetylmuramoyl-L-alanine:D-glutamate ligase(ADP-forming) | ATP + UDP-N-acetylmuramoyl-L-alanine + D-Glutamate -> Phosphate + UDP-N-acetylmuramoyl-L-alanyl-D-glutamate + H+ + ADP | cytosol_0 | 6.3.2.9 | unknown gene | -
UDP-N-acetylmuramate:L-alanine ligase (ADP-forming) | UDP-MurNAc + L-Alanine + ATP -> ADP + H+ + UDP-N-acetylmuramoyl-L-alanine + Phosphate | cytosol_0 | 6.3.2.8 | unknown gene | -

Subsystem: D-Glutamine and D-glutamate metabolism